Tryptophan metabolism in Escherichia coli EC1734
Subsystem of AGORA2 Escherichia coli EC1734, a genome-scale metabolic model of Escherichia coli EC1734, version 2.01. It holds 18 reactions and 27 genes.

- 5-hydroxy-L-tryptophan + H+ => CO2 + Serotonin in the cytosol. 5-Hydroxy-L-Tryptophan Decarboxy-Lyase (EC 4.1.1.28), encoded by ECEC1734_RS01650 or WP_001005582.1. MetaNetX MNXR95078.
- 5-hydroxykynurenine + H+ => 5-Hydroxykynurenamine + CO2 in the cytosol. 5-Hydroxykynurenamine Decarboxy-Lyase (EC 4.1.1.28), encoded by WP_001005582.1 or ECEC1734_RS01650. MetaNetX MNXR279.
- 2 Acetyl-CoA <=> Acetoacetyl-CoA + CoA in the cytosol. Acetyl Coenzyme A C-Acetyltransferase (EC 2.3.1.9), encoded by (ECEC1734_RS10655 or ECEC1734_RS02245 or WP_000438736.1 or WP_000531969.1) or (ECEC1734_RS10655 or WP_000656027.1 or ECEC1734_RS07895 or ECEC1734_RS02245). Rhea 21039; KEGG R00238; MetaNetX MNXR95194.
- chorismate + L-glutamine => anthranilate + L-glutamate + H+ + Pyruvate in the cytosol. anthranilate synthase (EC 4.1.3.27), encoded by 1005536.3.1710_2_5.peg or 1005536.3.1711_1.peg. MetaNetX MNXR32743.
- anthranilate + 5-Phospho-alpha-D-ribose 1-diphosphate => Diphosphate + N-(5-Phospho-D-ribosyl)anthranilate in the cytosol. anthranilate phosphoribosyltransferase (EC 2.4.2.18), encoded by 1005536.3.1710_2_5.peg. MetaNetX MNXR68365.
- N-(5-Phospho-D-ribosyl)anthranilate <=> 1-(2-Carboxyphenylamino)-1-deoxy-D-ribulose 5-phosphate in the cytosol. phosphoribosylanthranilate isomerase (EC 5.3.1.24), encoded by 1005536.3.1709_9_6.peg. MetaNetX MNXR4422.
- 1-(2-Carboxyphenylamino)-1-deoxy-D-ribulose 5-phosphate + H+ => C-(3-Indolyl)-glycerol 3-phosphate + CO2 + H2O in the cytosol. indole-3-glycerol-phosphate synthase (EC 4.1.1.48), encoded by 1005536.3.1709_9_6.peg. MetaNetX MNXR3091.
- C-(3-Indolyl)-glycerol 3-phosphate + L-serine => Glyceraldehyde 3-phosphate + H2O + L-tryptophan in the cytosol. tryptophan synthase (indoleglycerol phosphate) (EC 4.2.1.20), encoded by 1005536.3.1707_10.peg or 1005536.3.1708_11.peg. MetaNetX MNXR7565.
- C-(3-Indolyl)-glycerol 3-phosphate <=> Glyceraldehyde 3-phosphate + Indole in the cytosol. (1S,2R)-1-C-(indol-3-yl)glycerol 3-phosphate (EC 4.2.1.20), encoded by (ECEC1734_RS17500 and ECEC1734_RS17505) or ECEC1734_RS22700. MetaNetX MNXR9546.
- Indole + L-serine => H2O + L-tryptophan in the cytosol. tryptophan synthase (indole) (EC 4.2.1.122, 4.2.1.20), encoded by (ECEC1734_RS17500 and ECEC1734_RS17505) or ECEC1734_RS22700.
- H+ + L-tryptophan => CO2 + Tryptamine in the cytosol. L-Tryptophan Decarboxy-Lyase (EC 4.1.1.28), encoded by ECEC1734_RS01650 or WP_001005582.1. Rhea 30342; KEGG R00685; MetaNetX MNXR101250.
- O2 + L-tryptophan => CO2 + H2O + Indole-3-acetamide in the cytosol. Tryptophan 2-monooxygenase (EC 1.13.12.3), no gene assigned. MetaNetX MNXR7538.
- H2O + L-tryptophan => Indole + Ammonium + Pyruvate in the cytosol. Tryptophanase (L-tryptophan) irreversible, no gene assigned.
- chorismate + Ammonium => anthranilate + H2O + H+ + Pyruvate in the cytosol. anthranilate synthase 2 (EC 4.1.3.27), encoded by (ECEC1734_RS17490 and ECEC1734_RS17485) or (WP_000052201.1 or ECEC1734_RS22890). MetaNetX MNXR81688.
- 5-(beta-Formylethyl)-4,6-dihydroxypicolinate + H2O + NADP+ <=> 5-(beta-Carboxyethyl)-4,6-dihydroxypicolinate + 2 H+ + NADPH in the cytosol. 5-(2-Formylethyl)-4,6-dihydroxypicolinate: NADP+ Oxidoreductase, encoded by ECEC1734_RS05060 or WP_000799956.1.
- 5-(beta-Formylethyl)-4,6-dihydroxypicolinate + H2O + NAD+ <=> 5-(beta-Carboxyethyl)-4,6-dihydroxypicolinate + 2 H+ + NADH in the cytosol. 5-(2-Formylethyl)-4,6-dihydroxypicolinate: NAD+ Oxidoreductase, encoded by WP_000799956.1 or ECEC1734_RS05060.
- 2 3-hydroxyanthranilate + 4 O2 => Cinnavalininate + 2 Hydrogen peroxide + 4 H+ + 2 superoxide in the cytosol. Catalase (EC 1.11.1.6), encoded by WP_000488340.1 or ECEC1734_RS01705 or ECEC1734_RS14465 or ECEC1734_RS03980. KEGG R02670.
- cis,cis-2-amino-3-(3-oxoprop-1-enyl)but-2-enedioate + H+ => 2-aminomuconate 6-semialdehyde(1-) + CO2 in the cytosol. Picolinic Acid Decarboxylase (EC 4.1.1.45), encoded by WP_001301499.1. Rhea 16560; KEGG R04323; MetaNetX MNXR102410.

Genes: ECEC1734_RS01650, WP_001005582.1, ECEC1734_RS10655, ECEC1734_RS02245, WP_000438736.1, WP_000531969.1, WP_000656027.1, ECEC1734_RS07895, 1005536.3.1710_2_5.peg, 1005536.3.1711_1.peg, ECEC1734_RS17490, ECEC1734_RS17485, WP_000052201.1, ECEC1734_RS22890, ECEC1734_RS05060, WP_000799956.1, WP_000488340.1, ECEC1734_RS01705, ECEC1734_RS14465, ECEC1734_RS03980, 1005536.3.1709_9_6.peg, WP_001301499.1, 1005536.3.1707_10.peg, 1005536.3.1708_11.peg, ECEC1734_RS17500, ECEC1734_RS17505, ECEC1734_RS22700